148942.549 (emmamglass/PATHGENN): Reactions with no subsystem
Organism: Streptococcus equi subsp. equi
45 reactions and 71 genes.
The model names genes by KEGG entries, such as mac:MA_2445. These are probably homologs, not this organism's own genes.

1. Pled, EC 2.7.7.65
   2 GTP ⇌ cdiGMP + 2 PPi + 2 H+  (cytosol)
   Genes: mac:MA_2445 or mpy:Mpsy_1340 or hebr:AEBR_0662 or tjr:TherJR_1765 or mthr:MSTHT_0740 or asoc:CB4_03438 or chit:FW415_19480

2. N-Acetylmuramoyl-Ala amidohydrolase, EC 3.5.1.28
   N-Acetylmuramoyl-Ala + H2O ⇌ N-Acetyl-D-muramoate + L-Alanine  (cytosol)
   Genes: cdj:BFC22_03470 or ess:ATZ33_17515 or aoe:Clos_2439 or baco:OXB_0356

3. ATP:adenylylsulfate 3'-phosphotransferase, EC 2.7.1.25
   Adenylylselenate + ATP ⇌ 3'-Phosphoadenylylselenate + ADP + H+  (cytosol)
   Genes: gur:Gura_3828 or dvn:HQ394_03370 or rpe:RPE_1761 or fer:FNB15_04195 or bvl:BF3285c1_0489

4. 4-(phosphonooxy)threonine:NAD oxidoreductase, EC 1.1.1.262
   NAD + 4-(Phosphonooxy)-threonine → NADH + CO2 + 3-Amino-2-oxopropyl phosphate  (cytosol)
   Genes: rhj:HZY79_12550

5. Dihydrolipoamide Dehydrogenase, EC 1.8.1.4
   Dihydrolipoamide + NAD ⇌ Lipoamide + NADH + H+  (cytosol)
   Genes: sezo:SeseC_01576

6. PYRUVATEDECARB-RXN, EC 1.2.4.1
   Pyruvate + H+ + Lipoamide → S-Acetyldihydrolipoamide + CO2  (cytosol)
   Genes: seq:SZO_07400 or sequ:Q426_03010

7. 3-Methyl-2-Oxobutanoate:Lipoamide Oxidoreductase(Decarboxylating And Acceptor-2-Methylpropanoylating), EC 1.2.4.4
   H+ + 3-Methyl-2-oxobutanoate + Lipoamide → S-(2-Methylpropionyl)-dihydrolipoamide + CO2  (cytosol)
   Genes: phm:PSMK_10410

8. 2-oxoisovalerate dehydrogenase, putative / 3-methyl-2-oxobutanoate dehydrogenase, putative / branched-chain alpha-keto acid dehydrogenase E1 alpha subunit, putative, EC 1.2.4.4
   2-Oxo-3-methylvalerate + H+ + Lipoamide ⇌ S-(2-Methylbutanoyl)-dihydrolipoamide + CO2  (cytosol)
   Genes: phm:PSMK_10410

9. 6-Phospho-Beta-D-Glucosyl-(1->4)-D-Glucose 6-Phosphoglucohydrolase, EC 3.2.1.86
   cellobiose 6-phoshate + H2O ⇌ beta-D-Glucose + beta-D-Glucose 6-phosphate  (cytosol)
   Genes: seq:SZO_06840 or seu:SEQ_1692 or seu:SEQ_1553

10. Monocarboxylic acid amide amidohydrolase, EC 3.5.1.4
   Monocarboxylic acid amide + H2O ⇌ Carboxylic acid + NH3  (cytosol)
   Genes: sezo:SeseC_01512 or vei:Veis_0353 or lagg:B0E33_10030

11. Cyanoglycoside glucohydrolase, EC 3.2.1.21
   Cyanoglycoside + H2O ⇌ Cyanohydrin + D-Glucose  (cytosol)
   Genes: noa:BKM31_32915

12. B-Galactosidase, EC 3.2.1.108, 3.2.1.23
   D-Glucose + Galactose → LACT + H2O  (cytosol)
   Genes: cchv:BTM20_11375 or seq:SZO_04600

13. precorrin-6Y C5,15-methyltransferase (decarboxylating), EC 2.1.1.132
   Cobalt-precorrin 6B + 2 S-Adenosyl-L-methionine ⇌ Cobalt-precorrin 8 + CO2 + 2 S-Adenosyl-homocysteine + H+  (cytosol)
   Genes: mbn:Mboo_1230

14. Atp:L-Selenomethione S-Adenosyltransferase, EC 2.5.1.6
   H2O + ATP + Selenomethionine ⇌ Se-Adenosylselenomethionine + Phosphate + PPi + H+  (cytosol)
   Genes: sez:Sez_0680

15. 3'(2'),5'-BISPHOSPHATE-NUCLEOTIDASE-RXN, EC 3.1.3.7
   Adenosine 3-5-bisphosphate + H2O → Phosphate + AMP  (cytosol)
   Genes: dal:Dalk_2742 or ckl:CKL_1433 or seu:SEQ_0875 or clz:BIU88_05175

16. Udp-N-Acetyl-D-Galactosamine:D-Glucuronyl-N-Acetyl-1,3-Beta-D-Galactosaminylproteoglycan Beta-1,4-N-Acetylgalactosaminyltransferase, EC 2.4.1.175
   D-Glucuronyl-N-acetyl-1,3-beta-D-galactosaminylproteoglycan + UDP-N-acetyl-D-galactosamine ⇌ N-Acetyl-beta-D-galactosaminyl-1,4-beta-D-glucuronyl-N-acetyl-1,3- beta-D-galactosaminylproteoglycan + UDP  (cytosol)
   Genes: this:HZT40_01845

17. Citrate Oxaloacetate-Lyase (Forming Acetate From The Pro-S Carboxymethyl Group Of Citrate), EC 4.1.3.6
   Citrate ⇌ Acetate + Oxaloacetate  (cytosol)
   Genes: sez:Sez_0996 or seq:SZO_09760 or sequ:Q426_04225

18. O3-Acetyl-L-serine acetate-lyase (adding hydrogen sulfide), EC 2.5.1.47, 2.5.1.49
   H2S2O3 + O-Acetyl-L-serine + trdrd ⇌ Acetate + H+ + Sulfite + L-Cysteine + trdox  (cytosol)
   Genes: sezo:SeseC_02074 or mgy:MGMSRv2__0393

19. Acetate:citrate-(pro-3S)-lyase(thiol-form) ligase (AMP-forming), EC 6.2.1.22
   Citrate (pro-3S)-lyase (thiol form) + ATP + Acetate ⇌ Citrate (pro-3S)-lyase (acetyl form) + PPi + AMP + H+  (cytosol)
   Genes: seu:SEQ_1211

20. Hydrogen Sulfide Nadp Oxidoreductase
   3 H2O + NADP + H2S ⇌ NADPH + 5 H+ + Sulfite  (cytosol)
   Genes: ble:BleG1_0799 or rpc:RPC_0660

21. 2'-Deoxyribonucleoside Triphosphate:Oxydized-Thioredoxin 2'-Oxidoreductase, EC 1.17.4.2
   2'-Deoxyribonucleoside triphosphate + H2O + trdox ⇌ Ribonucleoside triphosphate + trdrd  (cytosol)
   Genes: cfm:BJL90_04050

22. ATP:N-acetyl-D-glucosamine 1-phosphotransferase, EC 2.7.1.162
   ATP + N-Acetyl-beta-D-glucosamine ⇌ 2-acetamido-2-deoxy-1-O-phosphonato-alpha-D-glucopyranose + ADP + H+  (cytosol)
   Genes: sgn:SGRA_0649

23. Purine-Nucleoside:Phosphate Ribosyltransferase, EC 2.4.2.1
   Purine + Ribose 1-phosphate → Nebularine + Phosphate  (cytosol)
   Genes: seq:SZO_08090

24. Alpha-Amylase, Amy3, Putative / 1,4-Alpha-D-Glucan Glucanohydrolase, Putative, EC 3.2.1.1
   Starch ⇌ Dextrin  (cytosol)
   Genes: seu:SEQ_1949 or sequ:Q426_02075

25. dTDPglucose 4-epimerase, EC 5.1.3.2
   dTDPglucose ⇌ dTDP-galactose  (cytosol)
   Genes: sez:Sez_1743 or seu:SEQ_0975

26. tRNA-guanine:queuine tRNA-ribosyltransferase, EC 2.4.2.29
   Base Q + tRNA guanine ⇌ tRNA queuine + Guanine  (cytosol)
   Genes: psf:PSE_3210 or seu:SEQ_0259

27. 2-dehydro-L-idonate:NADP+ 5-oxidoreductase, EC 1.1.1.274
   2-Dehydro-D-galactonate + NADP ⇌ 2,5-diketo-D-gluconate + NADPH + H+  (cytosol)
   Genes: amin:AUMI_115050

28. Reduced-Riboflavin:Nad+ Oxidoreductase, EC 1.5.1.30, 1.5.1.41
   Riboflavin + NADH + 2 H+ ⇌ Reduced riboflavin + NAD  (cytosol)
   Genes: lde:LDBND_1905

29. Fadh2:Nad+ Oxidoreductase, EC 1.5.1.37
   FAD + NADH + H+ ⇌ FADH2 + NAD  (cytosol)
   Genes: lde:LDBND_1905

30. CTP:tRNA cytidylyltransferase, EC 2.7.7.72
   tRNA with a 3' cytidine + CTP ⇌ tRNA with a 3' CC + PPi + H+  (cytosol)
   Genes: jda:BW727_100661 or seq:SZO_08740 or taci:TDSAC_1224

31. ATP:tRNA adenylyltransferase, EC 2.7.7.72
   tRNA with a 3' CC + ATP ⇌ tRNA with a 3' CCA end + PPi + H+  (cytosol)
   Genes: jda:BW727_100661 or seq:SZO_08740 or taci:TDSAC_1224

32. Udp-Glucose:1,2-Diacyl-3-O-(Alpha-D-Glucopyranosyl)-Sn-Glycerol (1->2) Glucosyltransferase, EC 2.4.1.208
   1,2-Diacyl-3-O-(alpha-D-glucopyranosyl)-sn-glycerol + UDP-glucose ⇌ Glcalpha1->2Glcalpha1->3acyl2Gro + UDP  (cytosol)
   Genes: seu:SEQ_1594

33. Udp Glucose Nad 6 Oxidoreductase
   H2O + NAD + UDP-glucose → NADH + 4 H+ + UDPglucuronate  (cytosol)
   Genes: seq:SZO_01710

34. Alpha-D-Glucuronate:N-Acetyl-Beta-D-Galactosaminyl-(1->4)-Beta-D-Glucuronosyl-Proteoglycan 3-Beta-Glucuronosyltransferase, EC 2.4.1.226
   N-Acetyl-beta-D-galactosaminyl-(1->4)-beta-D- glucuronosylproteoglycan + UDPglucuronate ⇌ beta-D-Glucuronosyl-(1->3)-N-acetyl-beta-D-galactosaminyl-(1->4)- beta-D-glucuronosylproteoglycan + UDP  (cytosol)
   Genes: this:HZT40_01845

35. Acylphosphatase, EC 3.6.1.7
   H2O + 1,3-Bisphospho-D-glycerate → Phosphate + H+ + 3-Phosphoglycerate  (cytosol)
   Genes: seq:SZO_03200

36. [enzyme]-S-sulfanylcysteine:tRNA-uridine sulfurtransferase(ATP-hydrolysing), EC 2.8.1.4
   tRNA uridine + C15812 + ATP ⇌ tRNA containing s2U + C15811 + PPi + AMP  (cytosol)
   Genes: sez:Sez_1931

37. glutathione-disulfide reductase, EC 1.8.1.7
   NADH + H+ + Oxidized glutathione ⇌ NAD + 2 GSH  (cytosol)
   Genes: llm:llmg_2331 or sez:Sez_0867

38. rxn03282, EC 1.1.1.1
   5beta-Cholestane-3alpha,7alpha,26-triol + NAD ⇌ 3alpha,7alpha-Dihydroxy-5beta-cholestan-26-al + NADH + H+  (cytosol)
   Genes: std:SPPN_10495

39. Fructokinase, EC 2.7.1.1, 2.7.1.4
   ATP + D-Fructose ⇌ ADP + H+ + D-fructose-6-phosphate  (cytosol)
   Genes: sez:Sez_0365

40. Biomass Reaction
   0.4 Protein biosynthesis + 0.15 RNA transcription + 0.05 DNA replication + 0.05 Lipid + 0.2 Cell Wall polymer + 0.2 Cofactor Pool + 20 H2O + 20 ATP → Biomass + 20 ADP + 20 Phosphate  (cytosol)

41. Aldehyde Dehydrogenase [Nad(P)+], EC 1.2.1.3, 1.2.1.5
   alpha-Tolualdehyde + H2O + NAD + 6 H+ → NADH + octanoate  (cytosol)

42. Fatty acid oxidation (Dodecanoate, Lauric Acid, C12:0)
   5 H2O + ATP + 5 NAD + 6 CoA + 5 FAD + ddca → 5 NADH + PPi + AMP + 6 Acetyl-CoA + 6 H+ + 5 FADH2  (cytosol)

43. Acetyl-Coa Carboxylase (Biotin-Dependent), EC 6.4.1.2
   Acetyl-CoA + Carboxybiotin-carboxyl-carrier protein ⇌ Malonyl-CoA + Holo-[carboxylase]  (cytosol)
   Genes: sezo:SeseC_00486 or seu:SEQ_0488

44. biotin carboxylase, EC 6.3.4.14
   ATP + H2CO3 + Holo-[carboxylase] ⇌ Carboxybiotin-carboxyl-carrier protein + ADP + Phosphate + H+  (cytosol)
   Genes: seq:SZO_15660

45. acetyl-CoA:phosphinothricin N-acetyltransferase, EC 2.3.1.183
   L-2-Amino-4-(hydroxymethylphosphinyl)butanoate + Acetyl-CoA ⇌ N-Acetylphinothricin + CoA + H+  (cytosol)
   Genes: sals:SLNWT_4368

Genes: mac:MA_2445, mpy:Mpsy_1340, hebr:AEBR_0662, tjr:TherJR_1765, mthr:MSTHT_0740, asoc:CB4_03438, chit:FW415_19480, cdj:BFC22_03470, ess:ATZ33_17515, aoe:Clos_2439, baco:OXB_0356, gur:Gura_3828, dvn:HQ394_03370, rpe:RPE_1761, fer:FNB15_04195, bvl:BF3285c1_0489, cchv:BTM20_11375, seq:SZO_04600, rhj:HZY79_12550, seq:SZO_15660, sezo:SeseC_01576, cfm:BJL90_04050, seq:SZO_06840, seu:SEQ_1692, seu:SEQ_1553, sezo:SeseC_01512, vei:Veis_0353, lagg:B0E33_10030, noa:BKM31_32915, mbn:Mboo_1230, sez:Sez_0680, seq:SZO_07400, sequ:Q426_03010, dal:Dalk_2742, ckl:CKL_1433, seu:SEQ_0875, clz:BIU88_05175, this:HZT40_01845, sez:Sez_0996, seq:SZO_09760, sequ:Q426_04225, sezo:SeseC_02074, mgy:MGMSRv2__0393, seu:SEQ_1211, sgn:SGRA_0649, seq:SZO_08090, sezo:SeseC_00486, seu:SEQ_0488, seu:SEQ_1949, sequ:Q426_02075, sez:Sez_1743, seu:SEQ_0975, ble:BleG1_0799, rpc:RPC_0660, psf:PSE_3210, seu:SEQ_0259, amin:AUMI_115050, lde:LDBND_1905, jda:BW727_100661, seq:SZO_08740, taci:TDSAC_1224, seu:SEQ_1594, seq:SZO_01710, phm:PSMK_10410, seq:SZO_03200, sez:Sez_1931, llm:llmg_2331, sez:Sez_0867, std:SPPN_10495, sals:SLNWT_4368, sez:Sez_0365